Pseudomonas_putida_KT2440_SEED_model (yw595/SEED): Ubiquinone and other terpenoid-quinone biosynthesis
Organism: Pseudomonas putida KT2440
3 reactions and 4 genes.
The model file names no subsystems; reactions are grouped by the subsystem or pathway that their identifiers have in BiGG, VMH, KEGG or MetaCyc, so a group may be only a fragment of its pathway.

reaction | equation | compartment | EC | gene rule | PMID
rxn01182_2: 4-Coumarate:CoA ligase (AMP-forming) | ATP + CoA + H+ + 4-Coumarate => PPi + AMP + 4-Coumaroyl-CoA | cytosol | 6.2.1.12 | peg.3326 | -
rxn00527_2: L-Tyrosine:2-oxoglutarate aminotransferase | 2-Oxoglutarate + L-Tyrosine <=> L-Glutamate + p-hydroxyphenylpyruvate | cytosol | 2.6.1.1, 2.6.1.9 | (peg.1953) or (peg.3556) | -
rxn01827_2: 4-Hydroxyphenylpyruvate:oxygen oxidoreductase | O2 + p-hydroxyphenylpyruvate => CO2 + Homogentisate | cytosol | 1.13.11.27 | peg.3401 | -